One subsystem of PJ (cumbof/muODE), a genome-scale metabolic model of an organism or community that the file does not name: 79 reactions and 13 genes.

1. Propanoyl-CoA:carbon-dioxide ligase (ADP-forming), EC 6.4.1.3
   ATP + H2CO3 + Propionyl-CoA -> Phosphate + H+ + ADP + D-methylmalonyl-CoA  (cytosol)
   Genes: CP102285_1_1876 or CP102285_1_3510 or CP102285_1_641

2. Dodecanoyl-[acyl-carrier protein]:malonyl-CoA C-acyltransferase(decarboxylating, oxoacyl- and enoyl-reducing), EC 2.3.1.85, 2.3.1.86
   H+ + NADH + (2E)-Dodecenoyl-[acp] -> NAD + Dodecanoyl-ACP  (cytosol)
   Genes: CP102285_1_1356 or CP102285_1_3381 or CP102285_1_3419 or CP102285_1_863

3. dodecanoyl-[acyl-carrier-protein]:malonyl-[acyl-carrier-protein] C-acyltransferase (decarboxylating), EC 2.3.1.85, 2.3.1.86
   H+ + Dodecanoyl-ACP + Malonyl-acyl-carrierprotein- -> CO2 + 3-oxotetradecanoyl-acp + ACP  (cytosol)
   Genes: CP102285_1_1356 or CP102285_1_2526 or CP102285_1_2679 or CP102285_1_3289 or CP102285_1_3381 or CP102285_1_3419

4. (3R)-3-Hydroxytetradecanoyl-[acyl-carrier-protein]:NADP+ oxidoreductase, EC 2.3.1.85, 2.3.1.86
   NADP + HMA <-> H+ + NADPH + 3-oxotetradecanoyl-acp  (cytosol)
   Genes: CP102285_1_1356 or CP102285_1_1955 or CP102285_1_3381 or CP102285_1_3419

5. acetyl-CoA:[acyl-carrier-protein] S-acetyltransferase, EC 2.3.1.85, 2.3.1.86
   Acetyl-CoA + ACP <-> CoA + Acetyl-ACP  (cytosol)
   Genes: CP102285_1_1356 or CP102285_1_2526 or CP102285_1_2679 or CP102285_1_3381 or CP102285_1_3419

6. Acyl-[acyl-carrier-protein]:malonyl-[acyl-carrier-protein] C-acyltransferase (decarboxylating), EC 2.3.1.85, 2.3.1.86
   H+ + Malonyl-acyl-carrierprotein- + Acetyl-ACP -> CO2 + Acetoacetyl-ACP + ACP  (cytosol)
   Genes: CP102285_1_1356 or CP102285_1_2526 or CP102285_1_2679 or CP102285_1_3289 or CP102285_1_3381 or CP102285_1_3419

7. (3R)-3-Hydroxybutanoyl-[acyl-carrier protein]:NADP+ oxidoreductase, EC 2.3.1.85, 2.3.1.86
   NADP + (R)-3-Hydroxybutanoyl-[acyl-carrier protein] <-> H+ + NADPH + Acetoacetyl-ACP  (cytosol)
   Genes: CP102285_1_1356 or CP102285_1_1955 or CP102285_1_3381 or CP102285_1_3419

8. Malonyl-CoA:[acyl-carrier-protein] S-malonyltransferase, EC 2.3.1.85, 2.3.1.86
   Malonyl-CoA + ACP -> CoA + Malonyl-acyl-carrierprotein-  (cytosol)
   Genes: CP102285_1_1356 or CP102285_1_1538 or CP102285_1_3381 or CP102285_1_3419

9. Octanoyl-[acyl-carrier protein]:malonyl-[acyl-carrier-protein] C-acyltransferase (decarboxylating), EC 2.3.1.85, 2.3.1.86
   H+ + Octanoyl-ACP + Malonyl-acyl-carrierprotein- -> CO2 + 3-oxodecanoyl-acp + ACP  (cytosol)
   Genes: CP102285_1_1356 or CP102285_1_2526 or CP102285_1_2679 or CP102285_1_3289 or CP102285_1_3381 or CP102285_1_3419

10. (3R)-3-Hydroxydecanoyl-[acyl-carrier-protein]:NADP+ oxidoreductase, EC 2.3.1.85, 2.3.1.86
   H+ + NADPH + 3-oxodecanoyl-acp -> NADP + (R)-3-Hydroxydecanoyl-[acyl-carrier protein]  (cytosol)
   Genes: CP102285_1_1356 or CP102285_1_1955 or CP102285_1_3381 or CP102285_1_3419

11. (3R)-3-Hydroxybutanoyl-[acyl-carrier-protein] hydro-lyase, EC 2.3.1.85, 2.3.1.86
   (R)-3-Hydroxydecanoyl-[acyl-carrier protein] <-> H2O + (2E)-Decenoyl-[acp]  (cytosol)
   Genes: CP102285_1_1356 or CP102285_1_3381 or CP102285_1_3419 or CP102285_1_353

12. Decanoyl-[acyl-carrier protein]:malonyl-CoA C-acyltransferase(decarboxylating, oxoacyl- and enoyl-reducing), EC 2.3.1.85, 2.3.1.86
   H+ + NADH + (2E)-Decenoyl-[acp] -> NAD + Decanoyl-ACP  (cytosol)
   Genes: CP102285_1_1356 or CP102285_1_3381 or CP102285_1_3419 or CP102285_1_863

13. Decanoyl-[acyl-carrier protein]:malonyl-[acyl-carrier-protein] C-acyltransferase (decarboxylating), EC 2.3.1.85, 2.3.1.86
   H+ + Decanoyl-ACP + Malonyl-acyl-carrierprotein- -> CO2 + 3-oxododecanoyl-acp + ACP  (cytosol)
   Genes: CP102285_1_1356 or CP102285_1_2526 or CP102285_1_2679 or CP102285_1_3289 or CP102285_1_3381 or CP102285_1_3419

14. (3R)-3-Hydroxydodecanoyl-[acyl-carrier-protein]:NADP+ oxidoreductase, EC 2.3.1.85, 2.3.1.86
   NADP + D-3-Hydroxydodecanoyl-[acp] <-> H+ + NADPH + 3-oxododecanoyl-acp  (cytosol)
   Genes: CP102285_1_1356 or CP102285_1_1955 or CP102285_1_3381 or CP102285_1_3419

15. Tetradecanoyl-[acyl-carrier protein]:malonyl-[acyl-carrier-protein] C-acyltransferase (decarboxylating), EC 2.3.1.85, 2.3.1.86
   H+ + Myristoyl-ACP + Malonyl-acyl-carrierprotein- -> CO2 + 3-oxohexadecanoyl-acp + ACP  (cytosol)
   Genes: CP102285_1_1356 or CP102285_1_2526 or CP102285_1_2679 or CP102285_1_3289 or CP102285_1_3381 or CP102285_1_3419

16. (3R)-3-Hydroxypalmitoyl-[acyl-carrier-protein]:NADP+ oxidoreductase, EC 2.3.1.85, 2.3.1.86
   NADP + R-3-hydroxypalmitoyl-acyl-carrierprotein- <-> H+ + NADPH + 3-oxohexadecanoyl-acp  (cytosol)
   Genes: CP102285_1_1356 or CP102285_1_1955 or CP102285_1_3381 or CP102285_1_3419

17. butyryl-[acyl-carrier protein]:malonyl-[acyl-carrier-protein] C-acyltransferase (decarboxylating), EC 2.3.1.85, 2.3.1.86
   H+ + Butyryl-ACP + Malonyl-acyl-carrierprotein- -> CO2 + 3-Oxohexanoyl-[acp] + ACP  (cytosol)
   Genes: CP102285_1_1356 or CP102285_1_2526 or CP102285_1_2679 or CP102285_1_3289 or CP102285_1_3381 or CP102285_1_3419

18. (3R)-3-Hydroxyhexanoyl-[acyl-carrier-protein]:NADP+ oxidoreductase, EC 2.3.1.85, 2.3.1.86
   NADP + D-3-Hydroxyhexanoyl-[acp] <-> H+ + NADPH + 3-Oxohexanoyl-[acp]  (cytosol)
   Genes: CP102285_1_1356 or CP102285_1_1955 or CP102285_1_3381 or CP102285_1_3419

19. hexanoyl-[acyl-carrier protein]:malonyl-[acyl-carrier-protein] C-acyltransferase (decarboxylating), EC 2.3.1.85, 2.3.1.86
   H+ + Hexanoyl-ACP + Malonyl-acyl-carrierprotein- -> CO2 + 3-oxooctanoyl-acp + ACP  (cytosol)
   Genes: CP102285_1_1356 or CP102285_1_2526 or CP102285_1_2679 or CP102285_1_3289 or CP102285_1_3381 or CP102285_1_3419

20. (3R)-3-Hydroxyoctanoyl-[acyl-carrier-protein]:NADP+ oxidoreductase, EC 2.3.1.85, 2.3.1.86
   NADP + (R)-3-Hydroxyoctanoyl-[acyl-carrier protein] <-> H+ + NADPH + 3-oxooctanoyl-acp  (cytosol)
   Genes: CP102285_1_1356 or CP102285_1_1955 or CP102285_1_3381 or CP102285_1_3419

21. 3-oxoacyl-[acyl-carrier-protein] synthase (n-C12:1), EC 2.3.1.179, 2.3.1.41
   H+ + Malonyl-acyl-carrierprotein- + cis-dec-3-enoyl-[acyl-carrier protein] -> CO2 + ACP + 3-oxo-cis-dodec-5-enoyl-[acyl-carrier protein]  (cytosol)
   Genes: CP102285_1_3289

22. 3-oxoacyl-[acyl-carrier-protein] reductase (n-C12:1), EC 1.1.1.100
   H+ + NADPH + 3-oxo-cis-dodec-5-enoyl-[acyl-carrier protein] <-> NADP + (R)-3-hydroxy-cis-dodec-5-enoyl-[acyl-carrier protein]  (cytosol)
   Genes: CP102285_1_1955

23. 3-hydroxyacyl-[acyl-carrier-protein] dehydratase (n-C12:1), EC 4.2.1.59
   (R)-3-hydroxy-cis-dodec-5-enoyl-[acyl-carrier protein] -> H2O + trans-3-cis-5-dodecenoyl-[acyl-carrier protein]  (cytosol)
   Genes: CP102285_1_353

24. enoyl-[acyl-carrier-protein] reductase (NADH) (n-C12:1), EC 1.3.1.9
   H+ + NADH + trans-3-cis-5-dodecenoyl-[acyl-carrier protein] <-> NAD + cis-dodec-5-enoyl-[acyl-carrier protein]  (cytosol)
   Genes: CP102285_1_863

25. 3-oxoacyl-[acyl-carrier-protein] synthase (n-C14:1), EC 2.3.1.179, 2.3.1.41
   H+ + Malonyl-acyl-carrierprotein- + cis-dodec-5-enoyl-[acyl-carrier protein] -> CO2 + ACP + 3-oxo-cis-myristol-7-eoyl-[acyl-carrier protein]  (cytosol)
   Genes: CP102285_1_3289

26. 3-oxoacyl-[acyl-carrier-protein] reductase (n-C14:1), EC 1.1.1.100
   H+ + NADPH + 3-oxo-cis-myristol-7-eoyl-[acyl-carrier protein] <-> NADP + (R)-3-hydroxy-cis-myristol-7-eoyl-[acyl-carrier protein]  (cytosol)
   Genes: CP102285_1_1955

27. 3-hydroxyacyl-[acyl-carrier-protein] dehydratase (n-C14:1), EC 4.2.1.59
   (R)-3-hydroxy-cis-myristol-7-eoyl-[acyl-carrier protein] -> H2O + trans-3-cis-7-myristoleoyl-[acyl-carrier protein]  (cytosol)
   Genes: CP102285_1_353

28. enoyl-[acyl-carrier-protein] reductase (NADH) (n-C14:1), EC 1.3.1.9
   H+ + NADH + trans-3-cis-7-myristoleoyl-[acyl-carrier protein] <-> NAD + Tetradecenoyl-ACP  (cytosol)
   Genes: CP102285_1_863

29. 3-oxoacyl-[acyl-carrier-protein] synthase (n-C16:1), EC 2.3.1.179, 2.3.1.41
   H+ + Malonyl-acyl-carrierprotein- + Tetradecenoyl-ACP -> CO2 + ACP + 3-oxo-cis-palm-9-eoyl-[acyl-carrier protein]  (cytosol)
   Genes: CP102285_1_3289

30. 3-oxoacyl-[acyl-carrier-protein] reductase (n-C16:1), EC 1.1.1.100
   H+ + NADPH + 3-oxo-cis-palm-9-eoyl-[acyl-carrier protein] <-> NADP + (R)-3-hydroxy-cis-palm-9-eoyl-[acyl-carrier protein]  (cytosol)
   Genes: CP102285_1_1955

31. 3-hydroxyacyl-[acyl-carrier-protein] dehydratase (n-C16:1), EC 4.2.1.59
   (R)-3-hydroxy-cis-palm-9-eoyl-[acyl-carrier protein] -> H2O + trans-3-cis-9-palmitoleoyl-[acyl-carrier protein]  (cytosol)
   Genes: CP102285_1_353

32. enoyl-[acyl-carrier-protein] reductase (NADH) (n-C16:1), EC 1.3.1.9
   H+ + NADH + trans-3-cis-9-palmitoleoyl-[acyl-carrier protein] <-> NAD + Hexadecenoyl-ACP  (cytosol)
   Genes: CP102285_1_863

33. 3-oxoacyl-[acyl-carrier-protein] synthase (n-C18:1), EC 2.3.1.179, 2.3.1.41
   H+ + Malonyl-acyl-carrierprotein- + Hexadecenoyl-ACP -> CO2 + ACP + 3-oxo-cis-vacc-11-enoyl-[acyl-carrier protein]  (cytosol)
   Genes: CP102285_1_3289

34. 3-oxoacyl-[acyl-carrier-protein] reductase (n-C18:1), EC 1.1.1.100
   H+ + NADPH + 3-oxo-cis-vacc-11-enoyl-[acyl-carrier protein] <-> NADP + (R)-3-hydroxy-cis-vacc-11-enoyl-[acyl-carrier protein]  (cytosol)
   Genes: CP102285_1_1955

35. 3-hydroxyacyl-[acyl-carrier-protein] dehydratase (n-C18:1), EC 4.2.1.59
   (R)-3-hydroxy-cis-vacc-11-enoyl-[acyl-carrier protein] -> H2O + trans-3-cis-11-vacceoyl-[acyl-carrier protein]  (cytosol)
   Genes: CP102285_1_353

36. enoyl-[acyl-carrier-protein] reductase (NADH) (n-C18:1), EC 1.3.1.9
   H+ + NADH + trans-3-cis-11-vacceoyl-[acyl-carrier protein] <-> NAD + Octadecenoyl-ACP  (cytosol)
   Genes: CP102285_1_863

37. 3-oxoacyl-[acyl-carrier-protein] synthase (n-C18:0), EC 2.3.1.179, 2.3.1.41
   H+ + Malonyl-acyl-carrierprotein- + Palmitoyl-ACP -> CO2 + ACP + 3-Oxooctadecanoyl-[acyl-carrier protein]  (cytosol)
   Genes: CP102285_1_3289

38. 3-oxoacyl-[acyl-carrier-protein] reductase (n-C18:0), EC 1.1.1.100
   H+ + NADPH + 3-Oxooctadecanoyl-[acyl-carrier protein] <-> NADP + R-3-Hydroxyoctadecanoyl-acyl-carrierprotein-  (cytosol)
   Genes: CP102285_1_1955

39. 3-hydroxyacyl-[acyl-carrier-protein] dehydratase (n-C18:0), EC 4.2.1.59
   R-3-Hydroxyoctadecanoyl-acyl-carrierprotein- -> H2O + trans-octadec-2-enoyl-[acyl-carrier protein]  (cytosol)
   Genes: CP102285_1_353

40. b-ketoacyl synthetase (Iso-C14:0), EC 2.3.1.179, 2.3.1.41
   12 H+ + 8 NADPH + 4 Malonyl-acyl-carrierprotein- + Iso-C6:0 ACP -> 4 H2O + 4 CO2 + 8 NADP + 4 ACP + Iso-C14:0 ACP  (cytosol)
   Genes: CP102285_1_3289

41. b-ketoacyl synthetase (Iso-C15:0), EC 2.3.1.179, 2.3.1.41
   12 H+ + 8 NADPH + 4 Malonyl-acyl-carrierprotein- + Iso-C7:0 ACP -> 4 H2O + 4 CO2 + 8 NADP + 4 ACP + iso-C15:0 ACP  (cytosol)
   Genes: CP102285_1_3289

42. b-ketoacyl synthetase (C15:0), EC 2.3.1.179, 2.3.1.41
   15 H+ + 10 NADPH + 5 Malonyl-acyl-carrierprotein- + Fatty Acid (n-C5:0 ACP) -> 5 H2O + 5 CO2 + 10 NADP + 5 ACP + pentadecanoyl-ACP (n-C15:0ACP)  (cytosol)
   Genes: CP102285_1_3289

43. b-ketoacyl synthetase (Iso-C16:0), EC 2.3.1.179, 2.3.1.41
   15 H+ + 10 NADPH + 5 Malonyl-acyl-carrierprotein- + Iso-C6:0 ACP -> 5 H2O + 5 CO2 + 10 NADP + 5 ACP + Iso-C16:0 ACP  (cytosol)
   Genes: CP102285_1_3289

44. b-ketoacyl synthetase (C17:0), EC 2.3.1.179, 2.3.1.41
   18 H+ + 12 NADPH + 6 Malonyl-acyl-carrierprotein- + Fatty Acid (n-C5:0 ACP) -> 6 H2O + 6 CO2 + 12 NADP + 6 ACP + heptadecanoyl-ACP (n-C17:0ACP)  (cytosol)
   Genes: CP102285_1_3289

45. (3R)-3-Hydroxybutanoyl-[acyl-carrier-protein] hydro-lyase, EC 4.2.1.59
   (R)-3-Hydroxybutanoyl-[acyl-carrier protein] -> H2O + But-2-enoyl-[acyl-carrier protein]  (cytosol)
   Genes: CP102285_1_353

46. Butyryl-[acyl-carrier protein]:malonyl-CoA C-acyltransferase(decarboxylating, oxoacyl- and enoyl-reducing), EC 2.3.1.85, 2.3.1.86
   H+ + NADH + But-2-enoyl-[acyl-carrier protein] -> NAD + Butyryl-ACP  (cytosol)
   Genes: CP102285_1_1356 or CP102285_1_3381 or CP102285_1_3419 or CP102285_1_863

47. 3-hydroxyacyl-[acyl-carrier-protein] dehydratase (n-C4:0), EC 4.2.1.59
   (R)-3-Hydroxyacyl-[acyl-carrier protein] <-> H2O + But-2-enoyl-[acyl-carrier protein]  (cytosol)
   Genes: CP102285_1_353

48. (3R)-3-Hydroxybutanoyl-[acyl-carrier-protein] hydro-lyase, EC 2.3.1.85, 2.3.1.86
   D-3-Hydroxyhexanoyl-[acp] <-> H2O + (2E)-Hexenoyl-[acp]  (cytosol)
   Genes: CP102285_1_1356 or CP102285_1_3381 or CP102285_1_3419 or CP102285_1_353

49. Hexanoyl-[acyl-carrier protein]:malonyl-CoA C-acyltransferase(decarboxylating, oxoacyl- and enoyl-reducing), EC 2.3.1.85, 2.3.1.86
   H+ + NADH + (2E)-Hexenoyl-[acp] -> NAD + Hexanoyl-ACP  (cytosol)
   Genes: CP102285_1_1356 or CP102285_1_3381 or CP102285_1_3419 or CP102285_1_863

50. (3R)-3-Hydroxypalmitoyl-[acyl-carrier-protein] hydro-lyase, EC 2.3.1.85, 2.3.1.86
   R-3-hydroxypalmitoyl-acyl-carrierprotein- <-> H2O + (2E)-Hexadecenoyl-[acp]  (cytosol)
   Genes: CP102285_1_1356 or CP102285_1_3381 or CP102285_1_3419 or CP102285_1_353

51. Hexadecanoyl-[acyl-carrier protein]:malonyl-CoA C-acyltransferase(decarboxylating, oxoacyl- and enoyl-reducing), EC 2.3.1.85, 2.3.1.86
   H+ + NADH + (2E)-Hexadecenoyl-[acp] -> NAD + hexadecanoyl-acp  (cytosol)
   Genes: CP102285_1_1356 or CP102285_1_3381 or CP102285_1_3419 or CP102285_1_863

52. trans hexadecenoyl-[acp] reductase, EC 1.3.1.9
   H+ + NADH + (2E)-Hexadecenoyl-[acp] -> NAD + Palmitoyl-ACP  (cytosol)
   Genes: CP102285_1_863

53. (3R)-3-Hydroxybutanoyl-[acyl-carrier-protein] hydro-lyase, EC 2.3.1.85, 2.3.1.86
   (R)-3-Hydroxyoctanoyl-[acyl-carrier protein] -> H2O + (2E)-Octenoyl-[acp]  (cytosol)
   Genes: CP102285_1_1356 or CP102285_1_3381 or CP102285_1_3419 or CP102285_1_353

54. Octanoyl-[acyl-carrier protein]:malonyl-CoA C-acyltransferase(decarboxylating, oxoacyl- and enoyl-reducing), EC 2.3.1.85, 2.3.1.86
   H+ + NADH + (2E)-Octenoyl-[acp] -> NAD + Octanoyl-ACP  (cytosol)
   Genes: CP102285_1_1356 or CP102285_1_3381 or CP102285_1_3419 or CP102285_1_863

55. (3R)-3-Hydroxypalmitoyl-[acyl-carrier-protein] hydro-lyase, EC 2.3.1.85, 2.3.1.86
   HMA <-> H2O + (2E)-Tetradecenoyl-[acp]  (cytosol)
   Genes: CP102285_1_1356 or CP102285_1_3381 or CP102285_1_3419 or CP102285_1_353

56. Tetradecanoyl-[acyl-carrier protein]:malonyl-CoA C-acyltransferase(decarboxylating, oxoacyl- and enoyl-reducing), EC 2.3.1.85, 2.3.1.86
   H+ + NADH + (2E)-Tetradecenoyl-[acp] -> NAD + Myristoyl-ACP  (cytosol)
   Genes: CP102285_1_1356 or CP102285_1_3381 or CP102285_1_3419 or CP102285_1_863

57. 4-methyl-3-oxo-hexanoyl-ACP:NADP+ oxidoreductase, EC 1.1.1.100
   H+ + NADPH + 4-methyl-3-oxo-hexanoyl-ACP <-> NADP + 4-methyl-3-hydroxy-hexanoyl-ACP  (cytosol)
   Genes: CP102285_1_1955

58. 6-methyl-3-oxo-octanoyl-ACP:NADP+ oxidoreductase, EC 1.1.1.100
   H+ + NADPH + 6-methyl-3-oxo-octanoyl-ACP <-> NADP + 6-methyl-3-hydroxy-octanoyl-ACP  (cytosol)
   Genes: CP102285_1_1955

59. 8-methyl-3-oxo-decanoyl-ACP:NADP+ oxidoreductase, EC 1.1.1.100
   H+ + NADPH + 8-methyl-3-oxo-decanoyl-ACP <-> NADP + 8-methyl-3-hydroxy-decanoyl-ACP  (cytosol)
   Genes: CP102285_1_1955

60. 10-methyl-3-oxo-dodecanoyl-ACP:NADP+ oxidoreductase, EC 1.1.1.100
   H+ + NADPH + 10-methyl-3-oxo-dodecanoyl-ACP <-> NADP + 10-methyl-3-hydroxy-dodecanoyl-ACP  (cytosol)
   Genes: CP102285_1_1955

61. 12-methyl-3-oxo-tetra-decanoyl-ACP:NADP+ oxidoreductase, EC 1.1.1.100
   H+ + NADPH + 12-methyl-3-oxo-tetra-decanoyl-ACP <-> NADP + 12-methyl-3-hydroxy-tetra-decanoyl-ACP  (cytosol)
   Genes: CP102285_1_1955

62. 14-methyl-3-oxo-hexa-decanoyl-ACP:NADP+ oxidoreductase, EC 1.1.1.100
   H+ + NADPH + 14-methyl-3-oxo-hexa-decanoyl-ACP <-> NADP + 14-methyl-3-hydroxy-hexa-decanoyl-ACP  (cytosol)
   Genes: CP102285_1_1955

63. 5-methyl-3-oxo-hexanoyl-ACP:NADP+ oxidoreductase, EC 1.1.1.100
   H+ + NADPH + 5-methyl-3-oxo-hexanoyl-ACP <-> NADP + 5-methyl-3-hydroxy-hexanoyl-ACP  (cytosol)
   Genes: CP102285_1_1955

64. 7-methyl-3-oxo-octanoyl-ACP:NADP+ oxidoreductase, EC 1.1.1.100
   H+ + NADPH + 7-methyl-3-oxo-octanoyl-ACP <-> NADP + 7-methyl-3-hydroxy-octanoyl-ACP  (cytosol)
   Genes: CP102285_1_1955

65. 9-methyl-3-oxo-decanoyl-ACP:NADP+ oxidoreductase, EC 1.1.1.100
   H+ + NADPH + 9-methyl-3-oxo-decanoyl-ACP <-> NADP + 9-methyl-3-hydroxy-decanoyl-ACP  (cytosol)
   Genes: CP102285_1_1955

66. 11-methyl-3-oxo-dodecanoyl-ACP:NADP+ oxidoreductase, EC 1.1.1.100
   H+ + NADPH + 11-methyl-3-oxo-dodecanoyl-ACP <-> NADP + 11-methyl-3-hydroxy-dodecanoyl-ACP  (cytosol)
   Genes: CP102285_1_1955

67. 13-methyl-3-oxo-tetra-decanoyl-ACP:NADP+ oxidoreductase, EC 1.1.1.100
   H+ + NADPH + 13-methyl-3-oxo-tetra-decanoyl-ACP <-> NADP + 13-methyl-3-hydroxy-tetra-decanoyl-ACP  (cytosol)
   Genes: CP102285_1_1955

68. 15-methyl-3-oxo-hexa-decanoyl-ACP:NADP+ oxidoreductase, EC 1.1.1.100
   H+ + NADPH + 15-methyl-3-oxo-hexa-decanoyl-ACP <-> NADP + 15-methyl-3-hydroxy-hexa-decanoyl-ACP  (cytosol)
   Genes: CP102285_1_1955

69. 4-methyl-3-oxo-pentanoyl-ACP:NADP+ oxidoreductase, EC 1.1.1.100
   H+ + NADPH + 4-methyl-3-oxo-pentanoyl-ACP <-> NADP + 4-methyl-3-hydroxy-pentanoyl-ACP  (cytosol)
   Genes: CP102285_1_1955

70. 6-methyl-3-oxo-heptanoyl-ACP:NADP+ oxidoreductase, EC 1.1.1.100
   H+ + NADPH + 6-methyl-3-oxo-heptanoyl-ACP <-> NADP + 6-methyl-3-hydroxy-heptanoyl-ACP  (cytosol)
   Genes: CP102285_1_1955

71. 8-methyl-3-oxo-nonanoyl-ACP:NADP+ oxidoreductase, EC 1.1.1.100
   H+ + NADPH + 8-methyl-3-oxo-nonanoyl-ACP <-> NADP + 8-methyl-3-hydroxy-nonanoyl-ACP  (cytosol)
   Genes: CP102285_1_1955

72. 10-methyl-3-oxo-undecanoyl-ACP:NADP+ oxidoreductase, EC 1.1.1.100
   H+ + NADPH + 10-methyl-3-oxo-undecanoyl-ACP <-> NADP + 10-methyl-3-hydroxy-undecanoyl-ACP  (cytosol)
   Genes: CP102285_1_1955

73. 12-methyl-3-oxo-tridecanoyl-ACP:NADP+ oxidoreductase, EC 1.1.1.100
   H+ + NADPH + 12-methyl-3-oxo-tridecanoyl-ACP <-> NADP + 12-methyl-3-hydroxy-tridecanoyl-ACP  (cytosol)
   Genes: CP102285_1_1955

74. 14-methyl-3-oxo-pentadecanoyl-ACP:NADP+ oxidoreductase, EC 1.1.1.100
   H+ + NADPH + 14-methyl-3-oxo-pentadecanoyl-ACP <-> NADP + 14-methyl-3-hydroxy-pentadecanoyl-ACP  (cytosol)
   Genes: CP102285_1_1955

75. 3-Hydroxyoctodecanoyl-ACP:NADP+ oxidoreductase, EC 1.1.1.100
   H+ + NADPH + 3-Oxooctodecanoyl-ACP <-> NADP + 3-Hydroxyoctodecanoyl-ACP  (cytosol)
   Genes: CP102285_1_1955

76. acyl-[acyl-carrier-protein]:NAD+ oxidoreductase, EC 1.3.1.9
   H+ + NADH + trans-2,3-Dehydroacyl-[acyl-carrier protein] -> NAD + Acyl-[acyl-carrier protein]  (cytosol)
   Genes: CP102285_1_863

77. (3R)-3-Hydroxypalmitoyl-[acyl-carrier protein] hydro-lyase, EC 4.2.1.59
   R-3-hydroxypalmitoyl-acyl-carrierprotein- <-> H2O + 2-Hexadecenoyl-[acyl-carrier protein]  (cytosol)
   Genes: CP102285_1_353

78. rxn07579, EC 1.3.1.9
   H+ + NADH + (2E)-Octadecenoyl-[acp] -> NAD + Stearoyl-[acyl-carrier protein]  (cytosol)
   Genes: CP102285_1_863

79. butanoyl-CoA:carbon-dioxide ligase (ADP-forming), EC 6.4.1.3
   4 H+ + ATP + H2CO3 + Butyryl-CoA -> Phosphate + ADP + Ethylmalonyl-CoA  (cytosol)
   Genes: CP102285_1_1876 or CP102285_1_3510 or CP102285_1_641

Genes: CP102285_1_1876, CP102285_1_3510, CP102285_1_641, CP102285_1_1356, CP102285_1_3381, CP102285_1_3419, CP102285_1_863, CP102285_1_353, CP102285_1_1955, CP102285_1_2526, CP102285_1_2679, CP102285_1_3289, CP102285_1_1538

Subsystem: mycolate biosynthesis